2702.185 (emmamglass/bacterialvaginosis_interactions): Alanine, aspartate and glutamate metabolism
Organism: Gardnerella vaginalis
10 reactions and 11 genes.
The model file names no subsystems; reactions are grouped by the subsystem or pathway that their identifiers have in BiGG, VMH, KEGG or MetaCyc, so a group may be only a fragment of its pathway.
The model names genes by KEGG entries, such as gvg:HMPREF0421_20588. These are probably homologs, not this organism's own genes.

- L-Aspartate + Citrulline + ATP => L-Argininosuccinate + PPi + AMP + 2 H+ in the cytosol. ARGSS (EC 6.3.4.5), encoded by gvg:HMPREF0421_20588.
- L-Argininosuccinate <=> L-Arginine + Fumarate in the cytosol. 2-(Nomega-L-arginino)succinate arginine-lyase (fumarate-forming) (EC 4.3.2.1), encoded by gvg:HMPREF0421_20589.
- 1-Pyrroline-5-carboxylate + 2 H2O + NAD <=> NADH + L-Glutamate + H+ in the cytosol. (S)-1-Pyrroline-5-Carboxylate:Nad+ Oxidoreductase (EC 1.5.1.12), no gene assigned.
- NADP + 2 L-Glutamate <=> L-Glutamine + NADPH + 2-Oxoglutarate + H+ in the cytosol. GOGAT (EC 1.4.1.13), encoded by pca:Pcar_1483.
- H2O + NADP + L-Glutamate <=> NH3 + NADPH + 2-Oxoglutarate + H+ in the cytosol. Glutamate Dehydrogenase 2 (EC 1.4.1.3, 1.4.1.4), encoded by pca:Pcar_1483.
- 2-Oxoglutarate + L-Alanine <=> Pyruvate + L-Glutamate in the cytosol. ALT (EC 2.6.1.2), encoded by gvh:HMPREF9231_0108 or gvg:HMPREF0421_20798.
- ATP + NH3 + L-Glutamate => ADP + Phosphate + L-Glutamine + H+ in the cytosol. Glutamate-Ammonia Ligase (EC 6.3.1.2), encoded by gva:HMPREF0424_1112 or gvg:HMPREF0421_20432.
- H2O + L-Glutamine => NH3 + L-Glutamate in the cytosol. GLUN (EC 3.5.1.2, 3.5.1.38, 6.3.5.4), encoded by gvg:HMPREF0421_20757 or gvg:HMPREF0421_20758.
- 2-Oxoglutarate + L-Aspartate <=> L-Glutamate + Oxaloacetate in the cytosol. 2-oxoglutarate-glutamate aminotransferase (EC 2.6.1.1), encoded by gvg:HMPREF0421_20325.
- L-Glutamine + D-fructose-6-phosphate <=> L-Glutamate + D-Glucosamine phosphate in the cytosol. Glucosamine--Fructose-6-Phosphate Aminotransferase (Isomerizing) (EC 2.6.1.16), encoded by gvh:HMPREF9231_0647.